Androgen and estrogen metabolism in an organism or community that the file does not name
Subsystem of athaliana (AuReMe/aureme_docker), a genome-scale metabolic model of an organism or community that the file does not name. It holds 5 reactions and 18 genes.

reaction | equation | compartment | EC | gene rule | PMID
omega-3 fatty acid desaturase, chloroplast (FAD7) (FADD) | 19-Oxotestosterone => Estradiol-17beta + Formate | cytosol | 1.14.14.1 | - | -
short-chain dehydrogenase/reductase (SDR) family protein | 11beta-Hydroxyandrost-4-ene-3,17-dione + NAD+ => Adrenosterone + NADH + H+_c | cytosol | 1.1.1.146 | Q9STY8_AT3G47350 or F4JBH8_AT3G47350 | -
omega-3 fatty acid desaturase, chloroplast (FAD7) (FADD) | 19-Oxoandrost-4-ene-3,17-dione + H+_c + Oxygen_c + NADPH => Estrone + Formate + NADP+ + H2O_c | cytosol | 1.14.14.1 | - | -
omega-3 fatty acid desaturase, chloroplast (FAD7) (FADD) | 3beta-Hydroxyandrost-5-en-17-one + H+_c + Oxygen_c + NADPH => 16alpha-Hydroxydehydroepiandrosterone + NADP+ + H2O_c | cytosol | 1.14.99.- | Q07356_AT4G14210 or F4JUN0_AT4G14210 or Q93ZB4_AT4G14210 | -
protein arginine N-methyltransferase family protein | 2-Hydroxyestradiol-17beta + S-Adenosyl-L-methionine => 2-Methoxyestradiol-17beta + S-Adenosyl-L-homocysteine | cytosol | 2.1.1.- | Q6E297_AT1G50000 or Q6E295_AT1G50000 or Q6E296_AT1G50000 or O82210_AT2G19670 or O22268_AT2G47420 or Q8VYC4_AT3G13180 or Q08A71_AT3G20020 or B3DNP3_AT3G27180 or Q944R7_AT4G16570 or Q9SU94_AT4G29510 or Q9LVC8_AT5G57300 or Q8L867_AT5G66360 or Q9FK02_AT5G66360 | -

Genes: Q07356_AT4G14210, F4JUN0_AT4G14210, Q93ZB4_AT4G14210, Q9STY8_AT3G47350, F4JBH8_AT3G47350, Q6E297_AT1G50000, Q6E295_AT1G50000, Q6E296_AT1G50000, O82210_AT2G19670, O22268_AT2G47420, Q8VYC4_AT3G13180, Q08A71_AT3G20020, B3DNP3_AT3G27180, Q944R7_AT4G16570, Q9SU94_AT4G29510, Q9LVC8_AT5G57300, Q8L867_AT5G66360, Q9FK02_AT5G66360